adenosine ribonucleotides de novo biosynthesis in an organism or community that the file does not name
Subsystem of filtered-Reactions.tbl (DriesClose/Validation-PaRMMoSaHN), a genome-scale metabolic model of an organism or community that the file does not name. It holds 5 reactions and 2 genes.

1. ATP:AMP phosphotransferase, EC 2.7.4.3
   H+ + ATP + AMP ⇌ 2 ADP  (cytosol)
   Genes: HFBJIN_01030
   KEGG R00127; MetaNetX MNXR95450

2. IMP:L-aspartate ligase (GDP-forming), EC 6.3.4.4
   GTP + L-Aspartate + IMP → Phosphate + 2 H+ + GDP + Adenylosuccinate  (cytosol)
   Genes: HFBJIN_26285
   KEGG R01135; MetaNetX MNXR95495

3. N6-(1,2-dicarboxyethyl)AMP AMP-lyase (fumarate-forming), EC 4.3.2.2
   Adenylosuccinate ⇌ AMP + Fumarate  (cytosol)
   KEGG R01083; MetaNetX MNXR95493

4. 1-(5'-Phosphoribosyl)-5-amino-4-(N-succinocarboxamide)-imidazole AMP-lyase, EC 4.3.2.2
   SAICAR ⇌ H+ + Fumarate + AICAR  (cytosol)
   MetaNetX MNXR95494

5. ATP:dAMP phosphotransferase, EC 2.7.4.3
   H+ + ATP + dAMP ⇌ ADP + dADP  (cytosol)
   Genes: HFBJIN_01030
   KEGG R01547; MetaNetX MNXR96117